ROS detoxification in Salmonella enterica subsp enterica serovar Enteritidis str CDC 2010K 1565
Subsystem of AGORA2 Salmonella enterica subsp enterica serovar Enteritidis str CDC 2010K 1565, a genome-scale metabolic model of Salmonella enterica subsp enterica serovar Enteritidis str CDC 2010K 1565, version 2.01. It holds 3 reactions and 7 genes.

1. Superoxide Dismutase, EC 1.15.1.1
   2 H+ + 2 superoxide => Hydrogen peroxide + O2  (cytosol)
   Genes: SEEE1565_RS28070 or SEEE1565_RS36935 or (SEEE1565_RS30880 or SEEE1565_RS36890)

2. hydrogen peroxide reductase (thioredoxin), EC 1.11.1.7
   Hydrogen peroxide + Reduced thioredoxin => 2 H2O + Oxidized thioredoxin  (cytosol)
   Genes: SEEE1565_RS37430

3. Hydrogen-Peroxide:Hydrogen-Peroxide Oxidoreductase Ec:1.11.1.6
   2 Hydrogen peroxide => 2 H2O + O2  (cytosol)
   Genes: SEEE1565_RS27800 or SEEE1565_RS37605